Sulfur metabolism in Salmonella enterica subsp enterica serovar Typhimurium str STm6
Subsystem of AGORA2 Salmonella enterica subsp enterica serovar Typhimurium str STm6, a genome-scale metabolic model of Salmonella enterica subsp enterica serovar Typhimurium str STm6, version 2.01. It holds 12 reactions and 20 genes.

1. S-Alkyl-L-cysteine S-oxide alkyl-sulfenate-lyase (ACOASL)
   S-Alkyl-L-cysteine S-oxide <=> 2-aminoacrylic acid + Alkyl sulfenate  (cytosol)
   Genes: WP_001738522.1 or B575_RS47045

2. thiol-containing-reductant:hydroperoxide oxidoreductase (H2O2OR)
   2 Aryl thiol + Hydroperoxide <=> H2O + alcohol + Oxidized thiol-containing reductant (R-S-S-R)  (cytosol)
   Genes: WP_001068686.1 or WP_000152297.1

3. 2-mercaptoethanesulfonate,acetoacetate:NADP+ oxidoreductase (MESAAOR)
   Acetoacetate + Coenzyme M + NADP+ <=> CO2 + NADPH + 2-(2-Oxopropylthio)ethanesulfonate  (cytosol)
   Genes: WP_000537407.1

4. S-Methyl-3-phospho-1-thio-D-glycerate phosphohydrolase (MPTGPH)
   H2O + S-Methyl-3-phospho-1-thio-D-glycerate <=> H+ + S-Methyl-1-thio-D-glycerate + phosphate  (cytosol)
   Genes: WP_000359655.1 or B575_RS28080

5. Sulfoacetaldehyde acetyltransferase (SACALDACT), EC 2.3.3.15
   phosphate + Sulfoacetaldehyde => Acetyl phosphate + H+ + Sulfite  (cytosol)
   Genes: WP_000132749.1 or B575_RS49055

6. sulfite reductase (NADPH2) (SULR), EC 1.8.2.2
   3 H2O + Hydrogen sulfide + 3 NADP+ <=> 5 H+ + 3 NADPH + Sulfite  (cytosol)
   Genes: B575_RS39075 and B575_RS39070

7. Thiosulfate Sulfurtransferase (THSFST), EC 2.8.1.1
   hydrogen cyanide + thiosulfate(2-) <=> H+ + Sulfite + thiocyanate  (cytosol)
   Genes: B575_RS28285

8. Thiosulfate thiol sulfurtransferase (TSULST)
   2 Reduced glutathione + thiosulfate(2-) <=> Oxidized glutathione + Hydrogen sulfide + Sulfite  (cytosol)
   Genes: WP_000143859.1

9. Sulfate adenyltransferase (SADT2), EC 2.7.7.4
   ATP + GTP + H2O + sulfate => 5-adenylyl sulfate(2-) + GDP + phosphate + Diphosphate  (cytosol)
   Genes: B575_RS39005 and (B575_RS39010 or WP_000372384.1)

10. 3-Phosphoadenylylsulfate:triglucosyl-1-O-alkyl-2-O-acylglycerol 6-sulfotransferase (TGAAGST)
   alpha-D-Glucosyl-1,6-alpha-D-glucosyl-1,6-alpha-D-glucosyl-1,3-1-O- alkyl-2-O-acylglycerol + Phosphoadenosine phosphosulfate <=> 6-Sulfo-alpha-D-glucosyl-1,6-alpha-D-glucosyl-1,6-alpha-D-glucosyl- 1,3-1-O-alkyl-2-O-acylglycerol + H+ + adenosine 3,5-bismonophosphate(4-)  (cytosol)
   Genes: WP_000899636.1 or WP_000460259.1

11. AMP,sulfite:thioredoxin-disulfide oxidoreductase(adenosine-5-phosphosulfate-forming) (PAAMOR), EC 1.8.4.10
   H2O + Phosphoadenosine phosphosulfate + Reduced thioredoxin => AMP + 2 H+ + phosphate + Sulfite + Oxidized thioredoxin  (cytosol)
   Genes: B575_RS39065 and unknown gene

12. Thioredoxin reductase (EC 1.8.1.9) (TRDRr)
   H+ + NADPH + Oxidized thioredoxin <=> NADP+ + Reduced thioredoxin  (cytosol)
   Genes: B575_RS47830